A KEGG organism pathway
Organism: Xanthomonas citri pv. fuscans (Prokaryotes > Bacteria > other Gammaproteobacteria > Xanthomonas) (part 1 of 2)
The steps and any description are KEGG's general ones. This genome's genes are matched to them by orthology.

## Reaction sequence 1
1) L-Glutamate => L-Glutamyl-tRNA(Glu). tRNA(Glu) + L-Glutamate + ATP <=> L-Glutamyl-tRNA(Glu) + Diphosphate + AMP (R05578, EC 6.1.1.17). Catalysed by glutamyl-tRNA synthetase: gltX (XFF4834R_chr17820).
2) L-Glutamyl-tRNA(Glu) => (S)-4-Amino-5-oxopentanoate. L-Glutamyl-tRNA(Glu) + NADPH + H+ <=> (S)-4-Amino-5-oxopentanoate + tRNA(Glu) + NADP+ (R04109, EC 1.2.1.70). Catalysed by glutamyl-tRNA reductase: hemA (XFF4834R_chr09510).
3) (S)-4-Amino-5-oxopentanoate => 5-Aminolevulinate. 5-Aminolevulinate <=> (S)-4-Amino-5-oxopentanoate (R02272, EC 5.4.3.8). Catalysed by glutamate-1-semialdehyde 2,1-aminomutase: hemL (XFF4834R_chr12270).
4) 5-Aminolevulinate => Porphobilinogen. 2 5-Aminolevulinate <=> Porphobilinogen + 2 H2O (R00036, EC 4.2.1.24). Catalysed by porphobilinogen synthase: hemB (XFF4834R_chr39060).
5) Porphobilinogen => Hydroxymethylbilane. 4 Porphobilinogen + H2O <=> Hydroxymethylbilane + 4 Ammonia (R00084, EC 2.5.1.61). Catalysed by hydroxymethylbilane synthase: hemC (XFF4834R_chr06330).
6) Hydroxymethylbilane => Uroporphyrinogen III. Hydroxymethylbilane <=> Uroporphyrinogen III + H2O (R03165, EC 4.2.1.75). Catalysed by uroporphyrinogen-III synthase: hemD (XFF4834R_chr01870).
7) Uroporphyrinogen III => Coproporphyrinogen III. Uroporphyrinogen III <=> Coproporphyrinogen III + 4 CO2 (R03197, EC 4.1.1.37). Catalysed by uroporphyrinogen decarboxylase: hemE (XFF4834R_chr16140).
8) Coproporphyrinogen III => Protoporphyrinogen IX. Coproporphyrinogen III + Oxygen <=> Protoporphyrinogen IX + 2 CO2 + 2 H2O (R03220, EC 1.3.3.3). Catalysed by coproporphyrinogen III oxidase: hemF (XFF4834R_chr39780).
9) Protoporphyrinogen IX => Protoporphyrin. Protoporphyrinogen IX + 3 Acceptor <=> Protoporphyrin + 3 Reduced acceptor (R12605, EC 1.3.99.-). Catalysed by protoporphyrinogen IX oxidase: XFF4834R_chr30950.
10) Protoporphyrin => Heme. Protoporphyrin + Fe2+ <=> Heme + 2 H+ (R00310, EC 4.98.1.1). Catalysed by protoporphyrin/coproporphyrin ferrochelatase: hemH (XFF4834R_chr40940).

## Reaction sequence 2
1) Cob(II)yrinate a,c diamide => Adenosyl cobyrinate a,c diamide. 2 ATP + 2 Cob(II)yrinate a,c diamide + [Reduced NADPH---hemoprotein reductase] <=> 2 Triphosphate + 2 Adenosyl cobyrinate a,c diamide + [Oxidized NADPH---hemoprotein reductase] (R12184, EC 2.5.1.17). Catalysed by cob(I)alamin adenosyltransferase: XFF4834R_chr08730; cob(I)alamin adenosyltransferase: btuR (XFF4834R_chr14390).
2) Adenosyl cobyrinate a,c diamide => Adenosyl cobyrinate hexaamide. Adenosyl cobyrinate a,c diamide + 4 L-Glutamine + 4 ATP + 4 H2O <=> Adenosyl cobyrinate hexaamide + 4 L-Glutamate + 4 Orthophosphate + 4 ADP (R05225, EC 6.3.5.10). Catalysed by adenosylcobyric acid synthase: cobQ (XFF4834R_chr14420).
3) Adenosyl cobyrinate hexaamide => Adenosyl cobinamide. ATP + Adenosyl cobyrinate hexaamide + (R)-1-Aminopropan-2-ol <=> ADP + Orthophosphate + Adenosyl cobinamide (R07302, EC 6.3.1.10). Catalysed by adenosylcobinamide-phosphate synthase: cobD (XFF4834R_chr14400).
4) Adenosyl cobinamide => Adenosyl cobinamide phosphate. Adenosyl cobinamide + ATP <=> Adenosyl cobinamide phosphate + ADP (R05221, EC 2.7.1.156). Catalysed by adenosylcobinamide kinase / adenosylcobinamide-phosphate guanylyltransferase: cobU (XFF4834R_chr14430). Alternatively: Adenosyl cobinamide + GTP <=> Adenosyl cobinamide phosphate + GDP (R06558, EC 2.7.1.156). Catalysed by adenosylcobinamide kinase / adenosylcobinamide-phosphate guanylyltransferase: cobU.
* Alternative to steps 3-4: Adenosyl cobyrinate hexaamide => Adenosyl cobinamide phosphate. Adenosyl cobyrinate hexaamide + D-1-Aminopropan-2-ol O-phosphate + ATP <=> Adenosyl cobinamide phosphate + ADP + Orthophosphate (R06529, EC 6.3.1.10). Catalysed by adenosylcobinamide-phosphate synthase: cobD.
5) Adenosyl cobinamide phosphate => Adenosine-GDP-cobinamide. Adenosyl cobinamide phosphate + GTP <=> Adenosine-GDP-cobinamide + Diphosphate (R05222, EC 2.7.7.62). Catalysed by adenosylcobinamide kinase / adenosylcobinamide-phosphate guanylyltransferase: cobU.
6) New starting compound: Dimethylbenzimidazole => N1-(5-Phospho-alpha-D-ribosyl)-5,6-dimethylbenzimidazole. Nicotinate D-ribonucleotide + Dimethylbenzimidazole <=> Nicotinate + N1-(5-Phospho-alpha-D-ribosyl)-5,6-dimethylbenzimidazole + H+ (R04148, EC 2.4.2.21). Catalysed by nicotinate-nucleotide--dimethylbenzimidazole phosphoribosyltransferase: cobT (XFF4834R_chr14440).
7) N1-(5-Phospho-alpha-D-ribosyl)-5,6-dimethylbenzimidazole => alpha-Ribazole. N1-(5-Phospho-alpha-D-ribosyl)-5,6-dimethylbenzimidazole + H2O <=> alpha-Ribazole + Orthophosphate (R04594, EC 3.1.3.73). Catalysed by alpha-ribazole phosphatase: cobC (XFF4834R_chr14450).
8) Adenosine-GDP-cobinamide + alpha-Ribazole => Cobamide coenzyme. Cobamide coenzyme + GMP <=> Adenosine-GDP-cobinamide + alpha-Ribazole (R05223, EC 2.7.8.26). Catalysed by adenosylcobinamide-GDP ribazoletransferase: cobS (XFF4834R_chr14460).

## Reaction sequence 3
1) GTP => 2,5-Diamino-6-(5-phospho-D-ribosylamino)pyrimidin-4(3H)-one. GTP + 4 H2O <=> Formate + 2,5-Diamino-6-(5-phospho-D-ribosylamino)pyrimidin-4(3H)-one + 2 Orthophosphate (R00425, EC 3.5.4.25). Catalysed by GTP cyclohydrolase II: ribA (XFF4834R_chr36840); 3,4-dihydroxy 2-butanone 4-phosphate synthase / GTP cyclohydrolase II: ribB (XFF4834R_chr07570).
2) 2,5-Diamino-6-(5-phospho-D-ribosylamino)pyrimidin-4(3H)-one => 5-Amino-6-(5'-phosphoribosylamino)uracil. 2,5-Diamino-6-(5-phospho-D-ribosylamino)pyrimidin-4(3H)-one + H2O <=> 5-Amino-6-(5'-phosphoribosylamino)uracil + Ammonia (R03459, EC 3.5.4.26). Catalysed by diaminohydroxyphosphoribosylaminopyrimidine deaminase / 5-amino-6-(5-phosphoribosylamino)uracil reductase: ribD (XFF4834R_chr07540).
3) 5-Amino-6-(5'-phosphoribosylamino)uracil => 5-Amino-6-(5'-phospho-D-ribitylamino)uracil. 5-Amino-6-(5'-phospho-D-ribitylamino)uracil + NADP+ <=> 5-Amino-6-(5'-phosphoribosylamino)uracil + NADPH + H+ (R03458, EC 1.1.1.193). Catalysed by diaminohydroxyphosphoribosylaminopyrimidine deaminase / 5-amino-6-(5-phosphoribosylamino)uracil reductase: ribD.
4) 5-Amino-6-(5'-phospho-D-ribitylamino)uracil => 5-Amino-6-(1-D-ribitylamino)uracil. 5-Amino-6-(5'-phospho-D-ribitylamino)uracil + H2O <=> 5-Amino-6-(1-D-ribitylamino)uracil + Orthophosphate (R07280, EC 3.1.3.104). Catalysed by FMN hydrolase / 5-amino-6-(5-phospho-D-ribitylamino)uracil phosphatase: XFF4834R_chr38500.
5) New starting compound: D-Ribulose 5-phosphate => L-3,4-Dihydroxybutan-2-one 4-phosphate. D-Ribulose 5-phosphate <=> L-3,4-Dihydroxybutan-2-one 4-phosphate + Formate (R07281, EC 4.1.99.12). Catalysed by 3,4-dihydroxy 2-butanone 4-phosphate synthase / GTP cyclohydrolase II: ribB.
6) 5-Amino-6-(1-D-ribitylamino)uracil + L-3,4-Dihydroxybutan-2-one 4-phosphate => 6,7-Dimethyl-8-(D-ribityl)lumazine. 5-Amino-6-(1-D-ribitylamino)uracil + L-3,4-Dihydroxybutan-2-one 4-phosphate <=> 6,7-Dimethyl-8-(D-ribityl)lumazine + 2 H2O + Orthophosphate (R04457, EC 2.5.1.78). Catalysed by 6,7-dimethyl-8-ribityllumazine synthase: ribE (XFF4834R_chr07580).
7) 6,7-Dimethyl-8-(D-ribityl)lumazine => Riboflavin. 2 6,7-Dimethyl-8-(D-ribityl)lumazine <=> Riboflavin + 5-Amino-6-(1-D-ribitylamino)uracil (R00066, EC 2.5.1.9). Catalysed by riboflavin synthase: ribC (XFF4834R_chr07560).
8) Riboflavin => FMN. ATP + Riboflavin <=> ADP + FMN (R00549, EC 2.7.1.26). Catalysed by riboflavin kinase / FMN adenylyltransferase: ribF (XFF4834R_chr32860).
9) FMN => FAD. ATP + FMN <=> Diphosphate + FAD (R00161, EC 2.7.7.2). Catalysed by riboflavin kinase / FMN adenylyltransferase: ribF.

## Reaction sequence 4
1) L-Glutamyl-tRNA(Glu) => (S)-4-Amino-5-oxopentanoate. Reaction R04109 (hemA), as in step 2 of reaction sequence 1.
2) (S)-4-Amino-5-oxopentanoate => 5-Aminolevulinate. Reaction R02272 (hemL), as in step 3 of reaction sequence 1.
3) 5-Aminolevulinate => Porphobilinogen. Reaction R00036 (hemB), as in step 4 of reaction sequence 1.
4) Porphobilinogen => Hydroxymethylbilane. Reaction R00084 (hemC), as in step 5 of reaction sequence 1.
5) Hydroxymethylbilane => Uroporphyrinogen III. Reaction R03165 (hemD), as in step 6 of reaction sequence 1.
6) Uroporphyrinogen III => Precorrin 2. 2 S-Adenosyl-L-methionine + Uroporphyrinogen III <=> 2 S-Adenosyl-L-homocysteine + Precorrin 2 (R03194, EC 2.1.1.107). Catalysed by uroporphyrin-III C-methyltransferase / precorrin-2 dehydrogenase / sirohydrochlorin ferrochelatase: cysG (XFF4834R_chr13090); uroporphyrin-III C-methyltransferase: XFF4834R_chr01860.
7) Precorrin 2 => Sirohydrochlorin. Precorrin 2 + NAD+ <=> Sirohydrochlorin + NADH + H+ (R03947, EC 1.3.1.76). Catalysed by uroporphyrin-III C-methyltransferase / precorrin-2 dehydrogenase / sirohydrochlorin ferrochelatase: cysG; precorrin-2 dehydrogenase: XFF4834R_chr22750.
8) Sirohydrochlorin => Siroheme. Siroheme + 2 H+ <=> Fe2+ + Sirohydrochlorin (R02864, EC 4.99.1.4). Catalysed by uroporphyrin-III C-methyltransferase / precorrin-2 dehydrogenase / sirohydrochlorin ferrochelatase: cysG.

## Reaction sequence 5 (genes listed for only part of it)
1) GTP => Formamidopyrimidine nucleoside triphosphate. GTP + H2O <=> Formamidopyrimidine nucleoside triphosphate (R00428, EC 3.5.4.16). Catalysed by GTP cyclohydrolase IA: folE (XFF4834R_chr41720); GTP cyclohydrolase IB: XFF4834R_chr19100.
2) Formamidopyrimidine nucleoside triphosphate => 2,5-Diaminopyrimidine nucleoside triphosphate. Formamidopyrimidine nucleoside triphosphate + H2O <=> 2,5-Diaminopyrimidine nucleoside triphosphate + Formate (R05046, EC 3.5.4.16). Catalysed by GTP cyclohydrolase IA: folE; GTP cyclohydrolase IB: XFF4834R_chr19100.
3) 2,5-Diaminopyrimidine nucleoside triphosphate <=> 2,5-Diamino-6-(5'-triphosphoryl-3',4'-trihydroxy-2'-oxopentyl)-amino-4-oxopyrimidine (R05048, EC 3.5.4.16). Catalysed by GTP cyclohydrolase IA: folE; GTP cyclohydrolase IB: XFF4834R_chr19100.
4) 2,5-Diamino-6-(5'-triphosphoryl-3',4'-trihydroxy-2'-oxopentyl)-amino-4-oxopyrimidine => 7,8-Dihydroneopterin 3'-triphosphate. 7,8-Dihydroneopterin 3'-triphosphate + H2O <=> 2,5-Diamino-6-(5'-triphosphoryl-3',4'-trihydroxy-2'-oxopentyl)-amino-4-oxopyrimidine (R04639, EC 3.5.4.16). Catalysed by GTP cyclohydrolase IA: folE; GTP cyclohydrolase IB: XFF4834R_chr19100.
5) 7,8-Dihydroneopterin 3'-triphosphate => Dihydroneopterin phosphate. Reaction R04638. No gene is listed for this step.
6) Dihydroneopterin phosphate => 7,8-Dihydroneopterin. Reaction R04621. No gene is listed for this step.
* Alternative to steps 5-6: 7,8-Dihydroneopterin 3'-triphosphate => 7,8-Dihydroneopterin. 7,8-Dihydroneopterin 3'-triphosphate + 3 H2O <=> 7,8-Dihydroneopterin + 3 Orthophosphate (R04620, EC 3.1.3.1). Catalysed by alkaline phosphatase: XFF4834R_chr18730; alkaline phosphatase D: phoD (XFF4834R_chr40360), XFF4834R_chr40370.
7) 7,8-Dihydroneopterin => 6-(Hydroxymethyl)-7,8-dihydropterin. 7,8-Dihydroneopterin <=> Glycolaldehyde + 6-(Hydroxymethyl)-7,8-dihydropterin (R03504, EC 4.1.2.25). Catalysed by 7,8-dihydroneopterin aldolase/epimerase/oxygenase: folB (XFF4834R_chr37590).
8) 6-(Hydroxymethyl)-7,8-dihydropterin => 6-Hydroxymethyl-7,8-dihydropterin diphosphate. ATP + 6-(Hydroxymethyl)-7,8-dihydropterin <=> AMP + 6-Hydroxymethyl-7,8-dihydropterin diphosphate (R03503, EC 2.7.6.3). Catalysed by 2-amino-4-hydroxy-6-hydroxymethyldihydropteridine diphosphokinase: folK1 (XFF4834R_chr06950), folK2 (XFF4834R_chr19140).
9) From the product of step 7: 6-(Hydroxymethyl)-7,8-dihydropterin => Dihydropteroate. 6-(Hydroxymethyl)-7,8-dihydropterin + 4-Aminobenzoate <=> Dihydropteroate + H2O (R03066, EC 2.5.1.15). Catalysed by dihydropteroate synthase: folP (XFF4834R_chr27780).
10) From the product of step 8: 6-Hydroxymethyl-7,8-dihydropterin diphosphate => Dihydropteroate. 6-Hydroxymethyl-7,8-dihydropterin diphosphate + 4-Aminobenzoate <=> Diphosphate + Dihydropteroate (R03067, EC 2.5.1.15). Catalysed by dihydropteroate synthase: folP.
11) Dihydropteroate => Dihydrofolate. ATP + Dihydropteroate + L-Glutamate <=> ADP + Orthophosphate + Dihydrofolate (R02237, EC 6.3.2.12, 6.3.2.17). Catalysed by dihydrofolate synthase / folylpolyglutamate synthase: folC (XFF4834R_chr10330).
12) Dihydrofolate <=> Tetrahydrofolate. Tetrahydrofolate + NAD+ <=> Dihydrofolate + NADH + H+ (R00936, EC 1.5.1.3). Catalysed by dihydrofolate reductase: folA (XFF4834R_chr08500). Alternatively: Tetrahydrofolate + NADP+ <=> Dihydrofolate + NADPH + H+ (R00939, EC 1.5.1.3). Catalysed by dihydrofolate reductase: folA.

## Reaction sequence 6
1) UMP <=> UDP. ATP + UMP <=> ADP + UDP (R00158, EC 2.7.4.22). Catalysed by uridylate kinase: pyrH (XFF4834R_chr30780).
2) UDP <=> UTP. ATP + UDP <=> ADP + UTP (R00156, EC 2.7.4.6). Catalysed by nucleoside-diphosphate kinase: ndk (XFF4834R_chr21180).
3) UTP => CTP. ATP + UTP + Ammonia <=> ADP + Orthophosphate + CTP (R00571, EC 6.3.4.2). Catalysed by CTP synthase: pyrG (XFF4834R_chr27950). Alternatively: ATP + UTP + L-Glutamine + H2O <=> ADP + Orthophosphate + CTP + L-Glutamate (R00573, EC 6.3.4.2). Catalysed by CTP synthase: pyrG.
4) CTP <=> CDP. ATP + CDP <=> ADP + CTP (R00570, EC 2.7.4.6). Catalysed by nucleoside-diphosphate kinase: ndk.

## Reaction sequence 7
1) L-Valine <=> 3-Methyl-2-oxobutanoic acid. L-Valine + 2-Oxoglutarate <=> 3-Methyl-2-oxobutanoic acid + L-Glutamate (R01214, EC 2.6.1.42). Catalysed by branched-chain amino acid aminotransferase: ilvE (XFF4834R_chr09340).
2) 3-Methyl-2-oxobutanoic acid => 2-Dehydropantoate. 5,10-Methylenetetrahydrofolate + 3-Methyl-2-oxobutanoic acid + H2O <=> Tetrahydrofolate + 2-Dehydropantoate (R01226, EC 2.1.2.11). Catalysed by 3-methyl-2-oxobutanoate hydroxymethyltransferase: panB (XFF4834R_chr19150).
3) 2-Dehydropantoate => (R)-Pantoate. (R)-Pantoate + NADP+ <=> 2-Dehydropantoate + NADPH + H+ (R02472, EC 1.1.1.169). Catalysed by 2-dehydropantoate 2-reductase: XFF4834R_chr39340.
4) New starting compound: L-Aspartate => beta-Alanine. L-Aspartate <=> beta-Alanine + CO2 (R00489, EC 4.1.1.11). Catalysed by aspartate 1-decarboxylase: panD (XFF4834R_chr19170).
5) (R)-Pantoate + beta-Alanine => Pantothenate. ATP + (R)-Pantoate + beta-Alanine <=> AMP + Diphosphate + Pantothenate (R02473, EC 6.3.2.1). Catalysed by pantoate--beta-alanine ligase: panC (XFF4834R_chr19160).

## Reaction sequence 8
1) Pantothenate => D-4'-Phosphopantothenate. ATP + Pantothenate <=> ADP + D-4'-Phosphopantothenate (R03018, EC 2.7.1.33). Catalysed by type III pantothenate kinase: XFF4834R_chr38830.
2) D-4'-Phosphopantothenate => (R)-4'-Phosphopantothenoyl-L-cysteine. CTP + D-4'-Phosphopantothenate + L-Cysteine <=> CMP + Diphosphate + (R)-4'-Phosphopantothenoyl-L-cysteine (R04231, EC 6.3.2.5). Catalysed by phosphopantothenoylcysteine decarboxylase / phosphopantothenate---cysteine ligase: dfp (XFF4834R_chr38020).
3) (R)-4'-Phosphopantothenoyl-L-cysteine => Pantetheine 4'-phosphate. (R)-4'-Phosphopantothenoyl-L-cysteine <=> Pantetheine 4'-phosphate + CO2 (R03269, EC 4.1.1.36). Catalysed by phosphopantothenoylcysteine decarboxylase / phosphopantothenate---cysteine ligase: dfp.
4) Pantetheine 4'-phosphate => Dephospho-CoA. ATP + Pantetheine 4'-phosphate <=> Diphosphate + Dephospho-CoA (R03035, EC 2.7.7.3). Catalysed by pantetheine-phosphate adenylyltransferase: coaD (XFF4834R_chr25370).
5) Dephospho-CoA => CoA. ATP + Dephospho-CoA <=> ADP + CoA (R00130, EC 2.7.1.24). Catalysed by dephospho-CoA kinase: coaE (XFF4834R_chr13950).

## Reaction sequence 9
1) Pimeloyl-[acyl-carrier protein] => 8-Amino-7-oxononanoate. Pimeloyl-[acyl-carrier protein] + L-Alanine <=> 8-Amino-7-oxononanoate + Acyl-carrier protein + CO2 (R10124, EC 2.3.1.47). Catalysed by 8-amino-7-oxononanoate synthase: bioF (XFF4834R_chr03730).
2) New starting compound: Pimeloyl-CoA => 8-Amino-7-oxononanoate. Pimeloyl-CoA + L-Alanine <=> 8-Amino-7-oxononanoate + CoA + CO2 (R03210, EC 2.3.1.47). Catalysed by 8-amino-7-oxononanoate synthase: bioF.
3) 8-Amino-7-oxononanoate => 7,8-Diaminononanoate. S-Adenosyl-L-methionine + 8-Amino-7-oxononanoate <=> S-Adenosyl-4-methylthio-2-oxobutanoate + 7,8-Diaminononanoate (R03231, EC 2.6.1.62). Catalysed by adenosylmethionine---8-amino-7-oxononanoate aminotransferase: bioA (XFF4834R_chr15660).
4) 7,8-Diaminononanoate => Dethiobiotin. ATP + 7,8-Diaminononanoate + CO2 <=> ADP + Orthophosphate + Dethiobiotin (R03182, EC 6.3.3.3). Catalysed by dethiobiotin synthetase: bioD (XFF4834R_chr35130).
5) Dethiobiotin => Biotin. Dethiobiotin + Sulfur donor + 2 S-Adenosyl-L-methionine + 2 e- + 2 H+ <=> Biotin + 2 L-Methionine + 2 5'-Deoxyadenosine (R01078, EC 2.8.1.6). Catalysed by biotin synthase: bioB (XFF4834R_chr03740).

## Reaction sequence 10
1) GTP => (8S)-3',8-Cyclo-7,8-dihydroguanosine 5'-triphosphate. GTP + S-Adenosyl-L-methionine + Reduced acceptor <=> (8S)-3',8-Cyclo-7,8-dihydroguanosine 5'-triphosphate + 5'-Deoxyadenosine + L-Methionine + Acceptor (R09394, EC 4.1.99.22). Catalysed by GTP 3',8-cyclase: moaA (XFF4834R_chr10780).
2) (8S)-3',8-Cyclo-7,8-dihydroguanosine 5'-triphosphate => Precursor Z. (8S)-3',8-Cyclo-7,8-dihydroguanosine 5'-triphosphate + H2O <=> Precursor Z + Diphosphate (R11372, EC 4.6.1.17). Catalysed by cyclic pyranopterin monophosphate synthase: moaC (XFF4834R_chr10800).
3) Precursor Z => Molybdopterin. Precursor Z + 2 Thiocarboxy-[sulfur-carrier protein] <=> Molybdopterin + 2 Sulfur-carrier protein (R09395, EC 2.8.1.12). Catalysed by molybdopterin synthase catalytic subunit: moaE (XFF4834R_chr10820).
4) Molybdopterin => Adenylated molybdopterin. ATP + Molybdopterin <=> Diphosphate + Adenylated molybdopterin (R09726, EC 2.7.7.75). Catalysed by molybdopterin adenylyltransferase: moaB (XFF4834R_chr09480).
5) Adenylated molybdopterin => Molybdoenzyme molybdenum cofactor. Adenylated molybdopterin + Molybdate <=> Molybdoenzyme molybdenum cofactor + AMP + H2O (R09735, EC 2.10.1.1). Catalysed by molybdopterin molybdotransferase: moeA1 (XFF4834R_chr21250), moeA2 (XFF4834R_chr21350).

## Reaction sequence 11
1) IMP => N6-(1,2-Dicarboxyethyl)-AMP. GTP + IMP + L-Aspartate <=> GDP + Orthophosphate + N6-(1,2-Dicarboxyethyl)-AMP (R01135, EC 6.3.4.4). Catalysed by adenylosuccinate synthase: purA (XFF4834R_chr33880).
2) N6-(1,2-Dicarboxyethyl)-AMP => AMP. N6-(1,2-Dicarboxyethyl)-AMP <=> Fumarate + AMP (R01083, EC 4.3.2.2). Catalysed by adenylosuccinate lyase: purB (XFF4834R_chr29750).
3) AMP => ADP. ATP + AMP <=> 2 ADP (R00127, EC 2.7.4.3). Catalysed by adenylate kinase: adk (XFF4834R_chr12100).
4) ADP => ATP. ATP + NDP <=> ADP + Nucleoside triphosphate (R00331, EC 2.7.4.6). Catalysed by nucleoside-diphosphate kinase: ndk.

## Reaction sequence 12
1) Octanoyl-[acp] => [Lipoyl-carrier protein E2]-N6-octanoyl-L-lysine. Octanoyl-[acp] + Lipoyl-carrier protein E2 <=> [Lipoyl-carrier protein E2]-N6-octanoyl-L-lysine + Acyl-carrier protein (R12427, EC 2.3.1.181). Catalysed by lipoyl(octanoyl) transferase: lipB (XFF4834R_chr06760).
2) [Lipoyl-carrier protein E2]-N6-octanoyl-L-lysine => Enzyme N6-(dihydrolipoyl)lysine. [Lipoyl-carrier protein E2]-N6-octanoyl-L-lysine + [Fe-S] cluster scaffold protein carrying a [4Fe-4S]2+ cluster + 2 S-Adenosyl-L-methionine + 2 Reduced [2Fe-2S] ferredoxin + 8 H+ <=> Enzyme N6-(dihydrolipoyl)lysine + [Fe-S] cluster scaffold protein + 2 Hydrogen sulfide + 4 Fe2+ + 2 L-Methionine + 2 5'-Deoxyadenosine + 2 Oxidized [2Fe-2S] ferredoxin (R12423, EC 2.8.1.8). Catalysed by lipoyl synthase: lipA (XFF4834R_chr06770).
3) From the substrate of step 1: Octanoyl-[acp] => [Glycine cleavage system H]-N6-octanoyl-L-lysine. Octanoyl-[acp] + Glycine cleavage system H <=> [Glycine cleavage system H]-N6-octanoyl-L-lysine + Acyl-carrier protein (R12428, EC 2.3.1.181). Catalysed by lipoyl(octanoyl) transferase: lipB.
4) [Glycine cleavage system H]-N6-octanoyl-L-lysine => Dihydrolipoylprotein. [Glycine cleavage system H]-N6-octanoyl-L-lysine + [Fe-S] cluster scaffold protein carrying a [4Fe-4S]2+ cluster + 2 S-Adenosyl-L-methionine + 2 Reduced [2Fe-2S] ferredoxin + 8 H+ <=> Dihydrolipoylprotein + [Fe-S] cluster scaffold protein + 2 Hydrogen sulfide + 4 Fe2+ + 2 L-Methionine + 2 5'-Deoxyadenosine + 2 Oxidized [2Fe-2S] ferredoxin (R12424, EC 2.8.1.8). Catalysed by lipoyl synthase: lipA.

## Reaction sequence 13
1) L-Glutamate => gamma-L-Glutamyl-L-cysteine. ATP + L-Glutamate + L-Cysteine <=> ADP + Orthophosphate + gamma-L-Glutamyl-L-cysteine (R00894, EC 6.3.2.2). Catalysed by glutamate---cysteine ligase: XFF4834R_chr07360.
2) gamma-L-Glutamyl-L-cysteine => Glutathione. ATP + gamma-L-Glutamyl-L-cysteine + Glycine <=> ADP + Orthophosphate + Glutathione (R00497, EC 6.3.2.3). Catalysed by glutathione synthase: gshB (XFF4834R_chr15290).

## Reaction sequence 14
1) Malonyl-[acyl-carrier protein] => Malonyl-[acp] methyl ester. S-Adenosyl-L-methionine + Malonyl-[acyl-carrier protein] <=> S-Adenosyl-L-homocysteine + Malonyl-[acp] methyl ester (R09543, EC 2.1.1.197). Catalysed by malonyl-CoA O-methyltransferase: bioC (XFF4834R_chr03690), XFF4834R_chr28130.

This pathway is Biosynthesis of cofactors - Xanthomonas citri pv. fuscans.
KEGG pathway xfu01240
Class: Pathway map
